Methane metabolism in Dellaglioa algida
Subsystem of Lactobacillus algidus DSM 15638 (Tjmoutinho/Lactobacillus), a genome-scale metabolic model of Dellaglioa algida. It holds 4 reactions and 5 genes.
The model file names no subsystems; reactions are grouped by the subsystem or pathway that their identifiers have in BiGG, VMH, KEGG or MetaCyc, so a group may be only a fragment of its pathway.

1. D-arabino-hex-3-ulose-6-phosphate isomerase, EC 5.3.1.27
   D-arabino-6-Phospho-hex-3-ulose <-> D-fructose-6-phosphate  (cytosol)
   Genes: 1423719_._4_._peg_._586

2. ATP:D-fructose-6-phosphate 1-phosphotransferase, EC 2.7.1.11
   ATP + D-fructose-6-phosphate <-> ADP + H+ + D-fructose-1,6-bisphosphate  (cytosol)
   Genes: 1423719_._4_._peg_._259 or 1423719_._4_._peg_._1269

3. D-Fructose-1,6-bisphosphate 1-phosphohydrolase, EC 3.1.3.11
   H2O + D-fructose-1,6-bisphosphate -> Phosphate + D-fructose-6-phosphate  (cytosol)
   Genes: 1423719_._4_._peg_._984

4. D-fructose-1,6-bisphosphate D-glyceraldehyde-3-phosphate-lyase (glycerone-phosphate-forming), EC 4.1.2.13
   D-fructose-1,6-bisphosphate <-> Glycerone-phosphate + Glyceraldehyde3-phosphate  (cytosol)
   Genes: 1423719_._4_._peg_._996

Genes: 1423719_._4_._peg_._259, 1423719_._4_._peg_._1269, 1423719_._4_._peg_._984, 1423719_._4_._peg_._996, 1423719_._4_._peg_._586